Pentose and glucuronate interconversions in Streptococcus suis (strain SC84)
Subsystem of Path2Models BMID000000140899, a genome-scale metabolic model of Streptococcus suis (strain SC84). It holds 10 reactions and 14 genes.
The model assigns no subsystems; reactions are grouped by the KEGG pathway of their KEGG reaction, so a group may be only a fragment of its pathway. Arrows are two-way because the pipeline did not curate directions.

1. D-Ribulose-5-phosphate 3-epimerase (MNXR4653_i), EC 5.1.3.1
   D-xylulose 5-phosphate(2-) <=> D-ribulose 5-phosphate(2-)  (intracellular)
   Genes: SSUSC84_1807 or MetaCyc_GJFC_1882_MONOMER

2. 3-dehydro-L-gulonate-6-phosphate carboxy-lyase (MNXR3177_i), EC 4.1.1.85
   H(+) + 3-dehydro-L-gulonate 6-phosphate <=> L-xylulose 5-phosphate(2-) + CO(2)  (intracellular)
   Genes: SSUSC84_1867 or MetaCyc_GJFC_1944_MONOMER

3. L-ribulose-5-phosphate 3-epimerase (MNXR5347_i), EC 5.-.-.-, 5.1.3.1, 5.1.3.22
   L-xylulose 5-phosphate(2-) <=> L-ribulose 5-phosphate(2-)  (intracellular)
   Genes: SSUSC84_1866 or MetaCyc_GJFC_1943_MONOMER

4. L-ribulose-5-phosphate 4-epimerase (MNXR4588_i), EC 5.1.3.4
   D-xylulose 5-phosphate(2-) <=> L-ribulose 5-phosphate(2-)  (intracellular)
   Genes: SSUSC84_1865 or MetaCyc_GJFC_1942_MONOMER

5. beta-D-glucuronoside glucuronosohydrolase (MNXR59258_i), EC 3.2.1.31
   acceptor beta-D-glucuronoside + H2O <=> D-glucopyranuronate + a primary alcohol  (intracellular)
   Genes: SSUSC84_1044

6. D-glucuronate aldose-ketose-isomerase (MNXR2849_i), EC 5.3.1.12
   D-glucopyranuronate <=> D-fructuronate  (intracellular)
   Genes: SSUSC84_1041

7. UTP:alpha-D-glucose-1-phosphate uridylyltransferase (MNXR37123_i), EC 2.7.7.9
   H(+) + diphosphate(3-) + UDP-D-glucose(2-) <=> H(+) + UTP (3-) + alpha-D-glucose 1-phosphate(2-)  (intracellular)
   Genes: SSUSC84_1850 or MetaCyc_GJFC_1926_MONOMER

8. D-mannonate hydro-lyase (MNXR3617_i), EC 4.2.1.8
   H2O + 2-dehydro-3-deoxy-D-gluconate <=> D-mannonate  (intracellular)
   Genes: SSUSC84_1040 or MetaCyc_GJFC_1104_MONOMER

9. D-Galacturonate aldose-ketose-isomerase (MNXR55612_i), EC 5.3.1.12
   D-Tagaturonate <=> alpha-D-galacturonate  (intracellular)
   Genes: SSUSC84_1041

10. D-altronate hydro-lyase (2-dehydro-3-deoxy-D-gluconate-forming) (MNXR686_i), EC 4.2.1.7
   H2O + 2-dehydro-3-deoxy-D-gluconate <=> D-altronate  (intracellular)

Genes: SSUSC84_1807, MetaCyc_GJFC_1882_MONOMER, SSUSC84_1867, MetaCyc_GJFC_1944_MONOMER, SSUSC84_1044, SSUSC84_1865, MetaCyc_GJFC_1942_MONOMER, SSUSC84_1866, MetaCyc_GJFC_1943_MONOMER, SSUSC84_1850, MetaCyc_GJFC_1926_MONOMER, SSUSC84_1041, SSUSC84_1040, MetaCyc_GJFC_1104_MONOMER